Oscillatoria-nigro-viridis (paromita98/RECONSTRUCTION-OF-GENOME-SCALE-METABOLIC-MODEL): tetrahydromethanopterin biosynthesis
Organism: an organism or community that the file does not name
4 reactions and 1 gene.

reaction | equation | compartment | EC | gene rule | PMID
chorismate pyruvate-lyase (4-hydroxybenzoate-forming) | Chorismate -> Pyruvate + 4-Hydroxybenzoate | cytosol | 4.1.3.40 | NC_019729_1_5421535_5421137 | -
2-amino-4-hydroxy-6-(D-erythro-1,2,3-trihydroxypropyl)-7,8-dihydropteridine glycolaldehyde-lyase | Dihydroneopterin -> Glycolaldehyde + 6-hydroxymethyl dihydropterin | cytosol | 4.1.2.25 | - | -
ATP:2-amino-4-hydroxy-6-hydroxymethyl-7,8-dihydropteridine 6'-pyrophosphotransferase | ATP + 6-hydroxymethyl dihydropterin -> H+ + AMP + 2-Amino-4-hydroxy-6-hydroxymethyl-7-8-dihydropteridinediphosphate | cytosol | 2.7.6.3 | - | -
2-amino-4-hydroxy-6-hydroxymethyldihydropteridine diphosphokinase | ATP + 2-amino-6-[1-hydroxyethyl]-7-methyl-7,8-dihydropterin -> 2 H+ + AMP + [1-(2-amino-7-methyl-4-oxo-7,8-dihydro-3H-pteridin-6-yl)]ethyl diphosphate | cytosol | 2.7.6.3 | - | -